EMBL GEMs Sediminibacterium salmoneum NBRC 103935: Nucleotide Metabolism
Organism: Sediminibacterium salmoneum NBRC 103935
3 reactions and 3 genes.
The model file names no subsystems; reactions are grouped by the subsystem or pathway that their identifiers have in BiGG, VMH, KEGG or MetaCyc, so a group may be only a fragment of its pathway.

1. Adenylate kinase (Inorganic triphosphate) (ADK2), EC 2.7.4.3
   AMP + Inorganic triphosphate <=> ADP + Diphosphate  (cytosol)
   Genes: WP_026764662.1

2. CTP synthase  NH3 (CTPS1), EC 6.3.4.2
   ATP + Ammonium + UTP => ADP + CTP + 2 H+ + Phosphate  (cytosol)
   Genes: WP_026763935.1

3. 5-Methylcytosine aminohydrolase (MCSNAH), EC 3.5.4.1
   H+ + H2O + 5-Methylcytosine <=> Ammonium + Thymine  (cytosol)
   Genes: WP_026764721.1